One subsystem of Lactobacillus fermentum strain 103 (Tjmoutinho/Lactobacillus), a genome-scale metabolic model of Limosilactobacillus fermentum: 10 reactions and 1 gene.
The model file names no subsystems; reactions are grouped by the subsystem or pathway that their identifiers have in BiGG, VMH, KEGG or MetaCyc, so a group may be only a fragment of its pathway.

1. rxn11713, EC 3.1.2.2
   H2O + alpha-Linolenoyl-CoA <=> CoA + 2 H+ + Linolenate  (cytosol)
   Genes: 1613_._167_._peg_._1170

2. rxn11714, EC 3.1.2.2
   H2O + (5Z,8Z,11Z,14Z,17Z)-Icosapentaenoyl-CoA <=> CoA + 2 H+ + Eicosapentaenoic acid  (cytosol)
   Genes: 1613_._167_._peg_._1170

3. Linoleoyl-CoA hydrolase, EC 3.1.2.-, 3.1.2.2
   H2O + Linoleoyl-CoA <=> CoA + 2 H+ + Linoleate  (cytosol)
   Genes: 1613_._167_._peg_._1170

4. Oleoyl-CoA hydrolase, EC 3.1.2.-, 3.1.2.2
   H2O + Oleoyl-CoA <=> CoA + 2 H+ + Oleate  (cytosol)
   Genes: 1613_._167_._peg_._1170

5. rxn11718, EC 3.1.2.2
   H2O + Arachidonyl-CoA <=> CoA + 2 H+ + Arachidonate  (cytosol)
   Genes: 1613_._167_._peg_._1170

6. Icosanoyl-CoA hydrolase, EC 3.1.2.2
   H2O + Icosanoyl-CoA <=> CoA + 2 H+ + Arachidic acid  (cytosol)
   Genes: 1613_._167_._peg_._1170

7. rxn11715, EC 3.1.2.2
   H2O + (4Z,7Z,10Z,13Z,16Z,19Z)-Docosahexaenoyl-CoA <=> CoA + 2 H+ + Docosahexaenoic acid  (cytosol)
   Genes: 1613_._167_._peg_._1170

8. Stearoyl-CoA hydrolase, EC 3.1.2.2
   H2O + strcoa <=> CoA + H+ + ocdca  (cytosol)
   Genes: 1613_._167_._peg_._1170

9. rxn11717, EC 3.1.2.2
   H2O + 8,11,14-Icosatrienoyl-CoA <=> CoA + 2 H+ + 8,11,14-Icosatrienoate  (cytosol)
   Genes: 1613_._167_._peg_._1170

10. rxn11716, EC 3.1.2.2
   H2O + gamma-Linolenoyl-CoA <=> CoA + 2 H+ + Gamolenic acid  (cytosol)
   Genes: 1613_._167_._peg_._1170

Subsystem: Biosynthesis of unsaturated fatty acids